One subsystem of SRR9274617.asm1 (Gibbons-Lab/2021_microbiome_course_data), a genome-scale metabolic model of an organism or community that the file does not name: 4 reactions and 6 genes.
The model file names no subsystems; reactions are grouped by the subsystem or pathway that their identifiers have in BiGG, VMH, KEGG or MetaCyc, so a group may be only a fragment of its pathway.

- Dihydroxyacetone phosphate -> Methylglyoxal + Phosphate in the cytosol. Methylglyoxal synthase (EC 4.2.3.3), encoded by k141_30_70 (can also be spontaneous).
- H+ + Methylglyoxal + NADPH -> Acetol cytosol + NADP+ in the cytosol. Aldose reductase (methylglyoxal) (EC 1.1.1.-), encoded by k141_10_112 or k141_14_8 or k141_37_284 or k141_43_206.
- H+ + Methylglyoxal + NADH -> D-Lactaldehyde + NAD+ in the cytosol. D-Lactaldehyde:NAD+ 1-oxidoreductase (EC 1.1.1.78, 1.1.1.79), encoded by k141_14_8 or k141_37_284.
- H+ + D-Lactaldehyde + NADH <-> (R)-Propane-1,2-diol + NAD+ in the cytosol. Lacaldehyde reductase (R-propane-1,2-diol forming) (EC 1.1.1.77), encoded by k141_14_8 or k141_26_278.

Genes: k141_10_112, k141_14_8, k141_37_284, k141_43_206, k141_26_278, k141_30_70

Subsystem: Methylglyoxal Metabolism